De Novo Triacylglycerol Biosynthesis TG(18:0/20:5(5Z,8Z,11Z,14Z,17Z)/20:4(5Z,8Z,11Z,14Z)) (SMP0152503)

Organism: Bos taurus
Category: Metabolite Pathway / Metabolic
Propagated by homology from SMP0018805

Description:
A triglyceride (TG, triacylglycerol, TAG, or triacylglyceride) is an ester derived from glycerol and three fatty acids. Triglycerides are the main constituents of body fat in humans and other animals, as well as vegetable fat. They are also present in the blood to enable the bidirectional transference of adipose fat and blood glucose from the liver, and are a major component of human skin oils. (Wikipedia) De novo biosynthesis of triglycerides is also known as the phosphatidic acid pathway, and it is mainly associated with the liver and adipose tissue. All membrane-localized enzymes are coloured dark green in the image. First, dihydroxyacetone phosphate (or glycerone phosphate) from glycolysis is used by the cytosolic enzyme glycerol-3-phosphate dehydrogenase [NAD(+)] to synthesize sn-glycerol 3-phosphate. Second, the mitochondrial outer membrane enzyme glycerol-3-phosphate acyltransferase esterifies an acyl-group to the sn-1 position of sn-glycerol 3-phosphate to form 1-acyl-sn-glycerol 3-phosphate (lysophosphatidic acid or LPA). The next three steps are localized to the endoplasmic reticulum membrane. The enzyme 1-acyl-sn-glycerol-3-phosphate acyltransferase converts LPA into phosphatidic acid (1,2-diacyl-sn-glycerol 3-phosphate) by esterifying an acyl-group to the sn-2 position of the glycerol backbone. Next, magnesium-dependent phosphatidate phosphatase catalyzes the conversion of phosphatidic acid into diacylglycerol. Last, the enzyme diacylglycerol O-acyltransferase synthesizes triacylglycerol from diacylglycerol and a fatty acyl-CoA.

Proteins:
Glycerol-3-phosphate dehydrogenase [NAD(+)], cytoplasmic (GPD1, Q5EA88)

Metabolites:
Arachidonyl-CoA; Coenzyme A; DG(18:0/20:5(5Z,8Z,11Z,14Z,17Z)/0:0); Dihydroxyacetone phosphate; Eicosapentaenoyl-CoA; Glycerol 3-phosphate; Hydrogen Ion; LysoPA(18:0/0:0); NAD; NADH; PA(18:0/20:5(5Z,8Z,11Z,14Z,17Z)); Phosphate; Stearoyl-CoA; TG(18:0/20:5(5Z,8Z,11Z,14Z,17Z)/20:4(5Z,8Z,11Z,14Z)); Water

Reactions among these elements:
1. Dihydroxyacetone phosphate + NADH => Glycerol 3-phosphate + NAD; enzyme: Glycerol-3-phosphate dehydrogenase [NAD(+)], cytoplasmic (GPD1)
2. Stearoyl-CoA + Glycerol 3-phosphate => Coenzyme A + LysoPA(18:0/0:0); enzyme: Glycerol-3-phosphate acyltransferase (GNPAT), glycerol-3-phosphate acyltransferase
3. LysoPA(18:0/0:0) + Eicosapentaenoyl-CoA => Coenzyme A + PA(18:0/20:5(5Z,8Z,11Z,14Z,17Z)); enzyme: 1-Acyl-sn-glycerol-3-phosphate acyltransferase (AGPAT1)
4. PA(18:0/20:5(5Z,8Z,11Z,14Z,17Z)) + Water => DG(18:0/20:5(5Z,8Z,11Z,14Z,17Z)/0:0) + Phosphate; enzyme: Phosphatidate phosphatase
5. DG(18:0/20:5(5Z,8Z,11Z,14Z,17Z)/0:0) + Arachidonyl-CoA => TG(18:0/20:5(5Z,8Z,11Z,14Z,17Z)/20:4(5Z,8Z,11Z,14Z)) + Coenzyme A; enzyme: Diacylglycerol O-acyltransferase

References:
PMID 16305752, PMID 16276094, PMID 11860120, PMID 19393038, PMID 11827942, PMID 12077321